purine nucleobases degradation I (anaerobic) in an organism or community that the file does not name
Subsystem of 380_genome (pavan-kumar-s/community_modelling), a genome-scale metabolic model of an organism or community that the file does not name. It holds 8 reactions and 8 genes.

reaction | equation | compartment | EC | gene rule | PMID
ATP:acetate phosphotransferase | ATP + Acetate <=> ADP + Acetylphosphate | cytosol | 2.7.2.1 | NODE_7_120730_121917 | -
Guanine aminohydrolase | H2O + H+ + Guanine => NH3 + XAN | cytosol | 3.5.4.3 | NODE_3_95261_96493 | -
hypoxanthine:NAD+ oxidoreductase | H2O + NAD + HYXN <=> H+ + NADH + XAN | cytosol | 1.17.1.4, 1.1.1.204 | (NODE_3_96578_98833 or NODE_3_117314_119338 or NODE_9_50375_52606) and NODE_3_98882_99754 and NODE_9_49884_50336 | -
5-Formiminotetrahydrofolate ammonia-lyase (cyclizing) | 2 H+ + 5-Formiminotetrahydrofolate => NH3 + 5-10-Methenyltetrahydrofolate | cytosol | 4.3.1.4 | - | -
5,10-Methenyltetrahydrofolate 5-hydrolase(decyclizing) | H2O + 5-10-Methenyltetrahydrofolate <=> H+ + 10-Formyltetrahydrofolate | cytosol | 3.5.4.9 | NODE_4_207275_208105 | -
10-Formyltetrahydrofolate amidohydrolase | H2O + 10-Formyltetrahydrofolate => H+ + Formate + Tetrahydrofolate | cytosol | 3.5.1.10 | - | -
5-Formiminotetrahydrofolate:glycine N-formiminotransferase | Glycine + 5-Formiminotetrahydrofolate <=> Tetrahydrofolate + Formiminoglycine | cytosol | 2.1.2.4 | - | -
4-aminoimidazole aminohydrolase | H2O + Aminoimidazole <=> H+ + NH3 + Imidazolone | cytosol | 3.5.4.8 | - | -

Genes: NODE_7_120730_121917, NODE_4_207275_208105, NODE_3_95261_96493, NODE_3_96578_98833, NODE_3_117314_119338, NODE_9_50375_52606, NODE_3_98882_99754, NODE_9_49884_50336